SRR22360819_bin.20 (ParkinsonLab/Chicken_microbiome): folate polyglutamylation
Organism: an organism or community that the file does not name
5 reactions and 3 genes.

1. 7,8-dihydropteroate:L-glutamate ligase (ADP-forming), EC 6.3.2.12
   ATP + L-Glutamate + Dihydropteroate -> Phosphate + H+ + ADP + Dihydrofolate  (cytosol)
   Genes: k141_46097_3615_2572

2. Formate:tetrahydrofolate ligase (ADP-forming), EC 6.3.4.3
   ATP + Formate + Tetrahydrofolate -> Phosphate + ADP + 10-Formyltetrahydrofolate  (cytosol)
   Genes: k141_35341_3_1286

3. 10-Formyltetrahydrofolate:L-glutamate ligase (ADP-forming), EC 6.3.2.12
   ATP + L-Glutamate + 10-Formyltetrahydrofolate -> Phosphate + H+ + ADP + 10-Formyl-THF-L-glutamate  (cytosol)
   Genes: k141_46097_3615_2572

4. 5,10-Methylenetetrahydrofolate:glycine hydroxymethyltransferase, EC 2.1.2.1
   H2O + Glycine + 5-10-Methylenetetrahydrofolate <-> L-Serine + Tetrahydrofolate  (cytosol)
   Genes: k141_128826_1016_3

5. 5,10-methylenetetrahydromethanopterin:glycine hydroxymethyltransferase, EC 2.1.2.1
   L-Serine + H4MPT -> H2O + Glycine + 5,10-Methylenetetrahydromethanopterin  (cytosol)
   Genes: k141_128826_1016_3 Closed in the default model.

Genes: k141_35341_3_1286, k141_128826_1016_3, k141_46097_3615_2572